Valine, leucine and isoleucine degradation in an organism or community that the file does not name
Subsystem of unknown_taxon_SEED_model (freiburgermsu/CommScores), a genome-scale metabolic model of an organism or community that the file does not name. It holds 7 reactions and 8 genes.
The model file names no subsystems; reactions are grouped by the subsystem or pathway that their identifiers have in BiGG, VMH, KEGG or MetaCyc, so a group may be only a fragment of its pathway.

- NAD + 2-methyl-3-hydroxy-butyryl-CoA <-> NADH + H+ + 2-Methylacetoacetyl-CoA in the cytosol. (2S,3S)-3-hydroxy-2-methylbutanoyl-CoA:NAD+ oxidoreductase (EC 1.1.1.178, 1.1.1.35), encoded by KA_S6_assembly.RAST.CDS.4075 or KA_S6_assembly.RAST.CDS.4143.
- Acetyl-CoA + Propionyl-CoA <-> CoA + 2-Methylacetoacetyl-CoA in the cytosol. acetyl CoA propanoyl CoA 2 C acetyltransferase (EC 2.3.1.16, 2.3.1.9), encoded by KA_S6_assembly.RAST.CDS.4076 or KA_S6_assembly.RAST.CDS.4076_mRNA or KA_S6_assembly.RAST.CDS.4142 or KA_S6_assembly.RAST.CDS.4142_mRNA.
- 2-Oxoglutarate + L-Isoleucine <-> L-Glutamate + 3MOP in the cytosol. L-Isoleucine:2-oxoglutarate aminotransferase (EC 2.6.1.42), encoded by KA_S6_assembly.RAST.CDS.4211 or KA_S6_assembly.RAST.CDS.4211_mRNA.
- 2-Oxoglutarate + L-Valine <-> L-Glutamate + 3-Methyl-2-oxobutanoate in the cytosol. L-Valine:2-oxoglutarate aminotransferase (EC 2.6.1.42, 2.6.1.6), encoded by KA_S6_assembly.RAST.CDS.4211 or KA_S6_assembly.RAST.CDS.4211_mRNA.
- 2-Oxoglutarate + L-Leucine <-> L-Glutamate + 4MOP in the cytosol. L-Leucine:2-oxoglutarate aminotransferase (EC 2.6.1.42, 2.6.1.6, 2.6.1.67), encoded by KA_S6_assembly.RAST.CDS.4211 or KA_S6_assembly.RAST.CDS.4211_mRNA.
- H2O + Methacrylyl-CoA <-> (S)-3-Hydroxyisobutyryl-CoA in the cytosol. (S)-3-Hydroxyisobutyryl-CoA hydro-lyase (EC 4.2.1.17), encoded by KA_S6_assembly.RAST.CDS.4075 or KA_S6_assembly.RAST.CDS.4143.
- 2-methyl-3-hydroxy-butyryl-CoA <-> H2O + Tiglyl-CoA in the cytosol. (2S,3S)-3-Hydroxy-2-methylbutanoyl-CoA hydro-liase (EC 4.2.1.17), encoded by KA_S6_assembly.RAST.CDS.4075 or KA_S6_assembly.RAST.CDS.4143.

Genes: KA_S6_assembly.RAST.CDS.4075, KA_S6_assembly.RAST.CDS.4143, KA_S6_assembly.RAST.CDS.4211, KA_S6_assembly.RAST.CDS.4211_mRNA, KA_S6_assembly.RAST.CDS.4076, KA_S6_assembly.RAST.CDS.4076_mRNA, KA_S6_assembly.RAST.CDS.4142, KA_S6_assembly.RAST.CDS.4142_mRNA